One subsystem of SRR9220554.asm1 (Gibbons-Lab/2021_microbiome_course_data), a genome-scale metabolic model of an organism or community that the file does not name: 200 reactions and 95 genes (part 1 of 2).
The model file names no subsystems; reactions are grouped by the subsystem or pathway that their identifiers have in BiGG, VMH, KEGG or MetaCyc, so a group may be only a fragment of its pathway.

- 1,2-Diacyl-sn-glycerol (ditetradecanoyl, n-C14:0) [periplasm] => 1,2-Diacyl-sn-glycerol (ditetradecanoyl, n-C14:0) [cytosol]. 1,2 diacylglycerol transport via flipping (periplasm to cytoplasm, n-C14:0), no gene assigned.
- 1,2-Diacyl-sn-glycerol (ditetradec-7-enoyl, n-C14:1) [periplasm] => 1,2-Diacyl-sn-glycerol (ditetradec-7-enoyl, n-C14:1) [cytosol]. 1,2 diacylglycerol transport via flipping (periplasm to cytoplasm, n-C14:1), no gene assigned.
- 1,2-Diacyl-sn-glycerol (dihexadecanoyl, n-C16:0) [periplasm] => 1,2-Diacyl-sn-glycerol (dihexadecanoyl, n-C16:0) [cytosol]. 1,2 diacylglycerol transport via flipping (periplasm to cytoplasm, n-C16:0), no gene assigned.
- 1,2-Diacyl-sn-glycerol (dihexadec-9-enoyl, n-C16:1) [periplasm] => 1,2-Diacyl-sn-glycerol (dihexadec-9-enoyl, n-C16:1) [cytosol]. 1,2 diacylglycerol transport via flipping (periplasm to cytoplasm, n-C16:1), no gene assigned.
- 1,2-Diacyl-sn-glycerol (dioctadecanoyl, n-C18:0) [periplasm] => 1,2-Diacyl-sn-glycerol (dioctadecanoyl, n-C18:0) [cytosol]. 1,2 diacylglycerol transport via flipping (periplasm to cytoplasm, n-C18:0), no gene assigned.
- 1,2-Diacyl-sn-glycerol (dioctadec-11-enoyl, n-C18:1) [periplasm] => 1,2-Diacyl-sn-glycerol (dioctadec-11-enoyl, n-C18:1) [cytosol]. 1,2 diacylglycerol transport via flipping (periplasm to cytoplasm, n-C18:1), no gene assigned.
- 2,5-diketo-D-gluconate [periplasm] + H+ [periplasm] => 2,5-diketo-D-gluconate [cytosol] + H+ [cytosol]. 2 5 diketo D gluconate transport via proton symport  reversible  periplasm, no gene assigned.
- 2-Acyl-sn-glycero-3-phosphoethanolamine (n-C12:0) [periplasm] => 2-Acyl-sn-glycero-3-phosphoethanolamine (n-C12:0) [cytosol]. 2-Acyl-sn-glycero-3-phosphoethanolamine (n-C12:0) transporter via facilitated diffusion (periplasm), no gene assigned.
- 2-Acyl-sn-glycero-3-phosphoethanolamine (n-C14:0) [periplasm] => 2-Acyl-sn-glycero-3-phosphoethanolamine (n-C14:0) [cytosol]. 2-Acyl-sn-glycero-3-phosphoethanolamine (n-C14:0) transporter via facilitated diffusion (periplasm), no gene assigned.
- 2-Acyl-sn-glycero-3-phosphoethanolamine (n-C14:1) [periplasm] => 2-Acyl-sn-glycero-3-phosphoethanolamine (n-C14:1) [cytosol]. 2-Acyl-sn-glycero-3-phosphoethanolamine (n-C14:1) transporter via facilitated diffusion (periplasm), no gene assigned.
- 2-Acyl-sn-glycero-3-phosphoethanolamine (n-C16:0) [periplasm] => 2-Acyl-sn-glycero-3-phosphoethanolamine (n-C16:0) [cytosol]. 2-Acyl-sn-glycero-3-phosphoethanolamine (n-C16:0) transporter via facilitated diffusion (periplasm), no gene assigned.
- 2-Acyl-sn-glycero-3-phosphoethanolamine (n-C16:1) [periplasm] => 2-Acyl-sn-glycero-3-phosphoethanolamine (n-C16:1) [cytosol]. 2-Acyl-sn-glycero-3-phosphoethanolamine (n-C16:1) transporter via facilitated diffusion (periplasm), no gene assigned.
- 2-Acyl-sn-glycero-3-phosphoethanolamine (n-C18:0) [periplasm] => 2-Acyl-sn-glycero-3-phosphoethanolamine (n-C18:0) [cytosol]. 2-Acyl-sn-glycero-3-phosphoethanolamine (n-C18:0) transporter via facilitated diffusion (periplasm), no gene assigned.
- 2-Acyl-sn-glycero-3-phosphoethanolamine (n-C18:1) [periplasm] => 2-Acyl-sn-glycero-3-phosphoethanolamine (n-C18:1) [cytosol]. 2-Acyl-sn-glycero-3-phosphoethanolamine (n-C18:1) transporter via facilitated diffusion (periplasm), no gene assigned.
- 2-Acyl-sn-glycero-3-phosphoglycerol (n-C12:0) [periplasm] => 2-Acyl-sn-glycero-3-phosphoglycerol (n-C12:0) [cytosol]. 2-Acyl-sn-glycero-3-phosphoglycerol (n-C12:0) transporter via facilitated diffusion (periplasm), no gene assigned.
- 2-Acyl-sn-glycero-3-phosphoglycerol (n-C14:0) [periplasm] => 2-Acyl-sn-glycero-3-phosphoglycerol (n-C14:0) [cytosol]. 2-Acyl-sn-glycero-3-phosphoglycerol (n-C14:0) transporter via facilitated diffusion (periplasm), no gene assigned.
- 2-Acyl-sn-glycero-3-phosphoglycerol (n-C14:1) [periplasm] => 2-Acyl-sn-glycero-3-phosphoglycerol (n-C14:1) [cytosol]. 2-Acyl-sn-glycero-3-phosphoglycerol (n-C14:1) transporter via facilitated diffusion (periplasm), no gene assigned.
- 2-Acyl-sn-glycero-3-phosphoglycerol (n-C16:0) [periplasm] => 2-Acyl-sn-glycero-3-phosphoglycerol (n-C16:0) [cytosol]. 2-Acyl-sn-glycero-3-phosphoglycerol (n-C16:0) transporter via facilitated diffusion (periplasm), no gene assigned.
- 2-Acyl-sn-glycero-3-phosphoglycerol (n-C16:1) [periplasm] => 2-Acyl-sn-glycero-3-phosphoglycerol (n-C16:1) [cytosol]. 2-Acyl-sn-glycero-3-phosphoglycerol (n-C16:1) transporter via facilitated diffusion (periplasm), no gene assigned.
- 2-Acyl-sn-glycero-3-phosphoglycerol (n-C18:0) [periplasm] => 2-Acyl-sn-glycero-3-phosphoglycerol (n-C18:0) [cytosol]. 2-Acyl-sn-glycero-3-phosphoglycerol (n-C18:0) transporter via facilitated diffusion (periplasm), no gene assigned.
- 2-Acyl-sn-glycero-3-phosphoglycerol (n-C18:1) [periplasm] => 2-Acyl-sn-glycero-3-phosphoglycerol (n-C18:1) [cytosol]. 2-Acyl-sn-glycero-3-phosphoglycerol (n-C18:1) transporter via facilitated diffusion (periplasm), no gene assigned.
- 3-Oxoadipate [periplasm] + H+ [periplasm] => 3-Oxoadipate [cytosol] + H+ [cytosol]. 3OXOADPt LPAREN pp RPAREN, encoded by k141_23_58.
- 3,4-Dihydroxybenzoate [periplasm] + H+ [periplasm] => 3,4-Dihydroxybenzoate [cytosol] + H+ [cytosol]. 3,4DHBZ1t LPAREN pp RPAREN, encoded by k141_22_319.
- 4 Oxopentanoate [periplasm] + Sodium [periplasm] => 4 Oxopentanoate [cytosol] + Sodium [cytosol]. 4 Oxopentanoate transport via Na symport, no gene assigned.
- 4-Aminobutanoate [periplasm] + H+ [periplasm] => 4-Aminobutanoate [cytosol] + H+ [cytosol]. 4-aminobutyrate transport in via proton symport (periplasm), encoded by k141_23_366.
- N-Acetyl-D-glucosamine [periplasm] + Phosphoenolpyruvate [cytosol] => N-Acetyl-D-glucosamine 6-phosphate [cytosol] + Pyruvate [cytosol]. N-Acetyl-D-glucosamine transport via PEP:Pyr PTS  (periplasm), encoded by k141_23_292 or k141_23_489 or (k141_23_292 and k141_23_489).
- Adenine [periplasm] + H+ [periplasm] => Adenine [cytosol] + H+ [cytosol]. Adenine transport via proton symport (reversible) (periplasm), encoded by k141_14_127 or k141_23_380.
- Adenosine [periplasm] + H+ [periplasm] => Adenosine [cytosol] + H+ [cytosol]. Adenosine transport in via proton symport (periplasm), no gene assigned.
- 2-Oxoglutarate [periplasm] + H+ [periplasm] => 2-Oxoglutarate [cytosol] + H+ [cytosol]. 2-oxoglutarate reversible transport via symport (periplasm), encoded by k141_23_58.
- D-Alanyl-D-alanine [periplasm] + ATP [cytosol] + H2O [cytosol] => ADP [cytosol] + D-Alanyl-D-alanine [cytosol] + H+ [cytosol] + Phosphate [cytosol]. D-alanyl-D-alanine (DalaDala) transport via ABC system (periplasm), encoded by (k141_22_310 and k141_23_161 and k141_23_162) or (k141_22_308 and k141_22_340 and k141_23_161 and k141_23_359) or (k141_11_131 and k141_22_308 and k141_22_340 and k141_23_161 and k141_23_359) or (k141_22_307 and k141_22_308 and k141_22_311 and k141_22_338 and k141_22_340) or (k141_22_307 and k141_22_308 and k141_22_311 and k141_22_340 and k141_23_360) or (k141_22_307 and k141_22_311 and k141_22_338 and k141_22_340 and k141_23_162) or (k141_22_308 and k141_22_311 and k141_22_340 and k141_23_161 and k141_23_359).
- L-Alanine [periplasm] + ATP [cytosol] + H2O [cytosol] => ADP [cytosol] + L-Alanine [cytosol] + H+ [cytosol] + Phosphate [cytosol]. L-alanine transport via ABC system (periplasm), encoded by k141_23_195 and k141_23_196 and k141_23_197 and k141_23_198.
- L-Alanine [periplasm] + H+ [periplasm] => L-Alanine [cytosol] + H+ [cytosol]. L-alanine transport in via proton symport (periplasm), encoded by k141_23_590.
- Arbutin [periplasm] + Phosphoenolpyruvate [cytosol] => Arbutin 6-phosphate [cytosol] + Pyruvate [cytosol]. Arbutin transport via PEP:Pyr PTS (periplasm), encoded by k141_23_489 or (k141_23_292 and k141_23_489).
- L-Arginine [periplasm] + ATP [cytosol] + H2O [cytosol] => ADP [cytosol] + L-Arginine [cytosol] + H+ [cytosol] + Phosphate [cytosol]. L-arginine transport via ABC system (periplasm) (EC 3.6.3.21), encoded by k141_14_203 or k141_23_48 or (k141_17_12 and k141_23_173) or (k141_18_19 and k141_23_48) or (k141_23_172 and k141_23_173) or (k141_23_172 and k141_23_48) or (k141_23_48 and k141_23_574) or (k141_23_52 and k141_23_53) or (k141_14_203 and k141_23_174 and k141_23_48) or (k141_17_12 and k141_23_173 and k141_23_176) or (k141_23_145 and k141_23_173 and k141_23_51).
- L-Arginine [periplasm] + H+ [periplasm] => L-Arginine [cytosol] + H+ [cytosol]. L lysine transport in via proton symport  periplasm, encoded by k141_11_104.
- L-Asparagine [periplasm] + H+ [periplasm] => L-Asparagine [cytosol] + H+ [cytosol]. L-asparagine reversible transport via proton symport (periplasm), encoded by k141_20_69.
- L-Aspartate [periplasm] + ATP [cytosol] + H2O [cytosol] => ADP [cytosol] + L-Aspartate [cytosol] + H+ [cytosol] + Phosphate [cytosol]. L-aspartate transport via ABC system (periplasm) (EC 3.6.3.21), encoded by (k141_23_146 and k141_23_51) or (k141_23_49 and k141_23_51) or (k141_23_145 and k141_23_173 and k141_23_51).
- L-Aspartate [periplasm] <=> L-Aspartate [cytosol]. L-aspartate uptake via facillitated diffusion, no gene assigned.
- Beta-Alanine [periplasm] + H+ [periplasm] => Beta-Alanine [cytosol] + H+ [cytosol]. Beta-alanine transport in via proton symport (periplasm), encoded by k141_23_590.
- ATP [cytosol] + H2O [cytosol] + Bicarbonate [periplasm] => ADP [cytosol] + H+ [cytosol] + Bicarbonate [cytosol] + Phosphate [cytosol]. Bicarbonate transport via ABC system (periplasm), encoded by k141_14_122.
- Benzyl alcohol [periplasm] + H+ [periplasm] => Benzyl alcohol [cytosol] + H+ [cytosol]. Benzyl alcohol transport in via proton symport (periplasm), no gene assigned.
- ATP [cytosol] + Calcium [periplasm] + H2O [cytosol] => ADP [cytosol] + Calcium [cytosol] + H+ [cytosol] + Phosphate [cytosol]. Calcium transport via ABC system (periplasm) (EC 3.6.3.8), encoded by k141_22_301 or k141_4_2.
- ATP [cytosol] + Cys Gly [periplasm] + H2O [cytosol] => ADP [cytosol] + Cys Gly [cytosol] + H+ [cytosol] + Phosphate [cytosol]. L-Cysteinylglycine (Cys-Gly) transport via ABC system (periplasm), encoded by (k141_22_308 and k141_22_340 and k141_23_161 and k141_23_359) or (k141_11_131 and k141_22_308 and k141_22_340 and k141_23_161 and k141_23_359) or (k141_22_307 and k141_22_308 and k141_22_311 and k141_22_338 and k141_22_340) or (k141_22_307 and k141_22_308 and k141_22_311 and k141_22_340 and k141_23_360) or (k141_22_307 and k141_22_311 and k141_22_338 and k141_22_340 and k141_23_162) or (k141_22_308 and k141_22_311 and k141_22_340 and k141_23_161 and k141_23_359).
- ATP [cytosol] + Choline [periplasm] + H2O [cytosol] => ADP [cytosol] + Choline [cytosol] + H+ [cytosol] + Phosphate [cytosol]. Choline transport via ABC system (periplasm), encoded by k141_23_180.
- N,N'-diacetylchitobiose [periplasm] + Phosphoenolpyruvate [cytosol] => Diacetylchitobiose-6-phosphate [cytosol] + Pyruvate [cytosol]. Chitobiose transport via PEP:Pyr PTS (periplasm), encoded by k141_23_489.
- Citrate [periplasm] + H+ [periplasm] => Citrate [cytosol] + H+ [cytosol]. Citrate proton symport periplasm, encoded by k141_23_58.
- Chloramphenicol [periplasm] => Chloramphenicol [cytosol]. Chloramphenicol transport via diffusion  periplasm to cytosol, no gene assigned.
- CO2 [periplasm] <=> CO2 [cytosol]. CO2 transporter via diffusion (periplasm), spontaneous (no gene).
- Creatine cytosol [periplasm] + H+ [periplasm] => Creatine cytosol [cytosol] + H+ [cytosol]. Creatine transport via proton symport  reversible  periplasm, encoded by k141_23_58.
- ATP [cytosol] + L-Carnitine [periplasm] + H2O [cytosol] => ADP [cytosol] + L-Carnitine [cytosol] + H+ [cytosol] + Phosphate [cytosol]. L-carnitine transport via ABC system (periplasm), encoded by k141_22_211 or k141_23_140 or (k141_19_10 and k141_22_211).
- L-Carnitine [periplasm] + H+ [periplasm] => L-Carnitine [cytosol] + H+ [cytosol]. L-carnitine outward transport (H+ antiport), encoded by k141_23_58.
- Creatinine [periplasm] + H+ [periplasm] => Creatinine [cytosol] + H+ [cytosol]. Cretinine transport via proton symport  reversible  periplasm, no gene assigned.
- ATP [cytosol] + Crotonobetaine [periplasm] + H2O [cytosol] => ADP [cytosol] + Crotonobetaine [cytosol] + H+ [cytosol] + Phosphate [cytosol]. Crotonobetaine transport via ABC system (periplasm), encoded by k141_22_211 or k141_23_140 or (k141_19_10 and k141_22_211).
- Crotonobetaine [periplasm] + H+ [periplasm] <=> Crotonobetaine [cytosol] + H+ [cytosol]. Cronobetaine outward transport (H+ antiport), encoded by k141_23_58.
- ATP [cytosol] + Copper [periplasm] + H2O [cytosol] => ADP [cytosol] + Copper [cytosol] + H+ [cytosol] + Phosphate [cytosol]. Copper transport via ABC system (periplasm) (EC 3.6.3.4), encoded by k141_10_22 or k141_14_155.
- Carbon monoxide [periplasm] <=> Carbon monoxide [cytosol]. Co transport via diffusion (periplasm to cytosol), spontaneous (no gene).
- D-Alanine [periplasm] + ATP [cytosol] + H2O [cytosol] => ADP [cytosol] + D-Alanine [cytosol] + H+ [cytosol] + Phosphate [cytosol]. D-alanine transport via ABC peptide transporter, encoded by k141_23_195 and k141_23_196 and k141_23_197 and k141_23_198.
- D-Alanine [periplasm] + H+ [periplasm] => D-Alanine [cytosol] + H+ [cytosol]. D-alanine transport in via proton symport (periplasm), encoded by k141_23_590.
- H+ [periplasm] + D-Serine [periplasm] => H+ [cytosol] + D-Serine [cytosol]. D-serine transport in via proton symport (periplasm), encoded by k141_23_590.
- 1-deoxy-D-xylulose [periplasm] + H+ [periplasm] => 1-deoxy-D-xylulose [cytosol] + H+ [cytosol]. 1-deoxy-d-xyluose transport, no gene assigned.
- Ethanolamine [periplasm] + H+ [periplasm] => Ethanolamine [cytosol] + H+ [cytosol]. Ethanolamine transport in via proton symport, encoded by k141_23_283.
- Formaldehyde [periplasm] <=> Formaldehyde [cytosol]. Formaldehyde transport via diffusion (periplasm), spontaneous (no gene).
- ATP [cytosol] + Enterochelin [cytosol] + H2O [cytosol] => ADP [cytosol] + Enterochelin [periplasm] + H+ [cytosol] + Phosphate [cytosol]. Enterochelin transport2 via ABC system periplasm, encoded by k141_3_14.
- D-Fructose [periplasm] + Phosphoenolpyruvate [cytosol] => D-Fructose 6-phosphate [cytosol] + Pyruvate [cytosol]. Fructose transport via PEP:Pyr PTS (f6p generating) (periplasm), encoded by k141_23_489.
- D-Fructose [periplasm] + Phosphoenolpyruvate [cytosol] => D-Fructose 1-phosphate [cytosol] + Pyruvate [cytosol]. D-fructose transport via PEP:Pyr PTS (periplasm), encoded by k141_23_489.
- ATP [cytosol] + Sn-Glycero-3-phosphocholine [periplasm] + H2O [cytosol] => ADP [cytosol] + Sn-Glycero-3-phosphocholine [cytosol] + H+ [cytosol] + Phosphate [cytosol]. Sn-glycerol-3-phosphocholine transport via ABC system (periplasm), encoded by (k141_11_36 and k141_11_42 and k141_18_9) or (k141_11_36 and k141_11_89 and k141_18_9) or (k141_11_36 and k141_16_16 and k141_18_9).
- ATP [cytosol] + Sn-Glycero-3-phosphoethanolamine [periplasm] + H2O [cytosol] => ADP [cytosol] + Sn-Glycero-3-phosphoethanolamine [cytosol] + H+ [cytosol] + Phosphate [cytosol]. Sn-glycerol-3-phosphoethanolamine transport via ABC system (periplasm), encoded by (k141_11_36 and k141_11_42 and k141_18_9) or (k141_11_36 and k141_11_89 and k141_18_9) or (k141_11_36 and k141_16_16 and k141_18_9).
- ATP [cytosol] + Glycerophosphoglycerol [periplasm] + H2O [cytosol] => ADP [cytosol] + Glycerophosphoglycerol [cytosol] + H+ [cytosol] + Phosphate [cytosol]. Sn-glycerol-3-phosphoglycerol transport via ABC system (periplasm), encoded by (k141_11_36 and k141_11_42 and k141_18_9) or (k141_11_36 and k141_11_89 and k141_18_9) or (k141_11_36 and k141_16_16 and k141_18_9).
- ATP [cytosol] + Sn-Glycero-3-phospho-1-inositol [periplasm] + H2O [cytosol] => ADP [cytosol] + Sn-Glycero-3-phospho-1-inositol [cytosol] + H+ [cytosol] + Phosphate [cytosol]. Sn-glycerol-3-phosphoethanolamine transport via ABC system (periplasm), encoded by (k141_11_36 and k141_11_42 and k141_18_9) or (k141_11_36 and k141_11_89 and k141_18_9) or (k141_11_36 and k141_16_16 and k141_18_9).
- ATP [cytosol] + D-Galactose [periplasm] + H2O [cytosol] => ADP [cytosol] + D-Galactose [cytosol] + H+ [cytosol] + Phosphate [cytosol]. D-galactose transport via ABC system (periplasm) (EC 3.6.3.17), encoded by k141_23_40 or (k141_23_38 and k141_23_39 and k141_23_41) or (k141_23_38 and k141_23_39 and k141_23_40 and k141_23_41).
- ATP [cytosol] + D-Glucose [periplasm] + H2O [cytosol] => ADP [cytosol] + D-Glucose [cytosol] + H+ [cytosol] + Phosphate [cytosol]. D-glucose transport via ABC system (periplasm) (EC 3.6.3.17), encoded by k141_23_40 or (k141_18_9 and k141_23_211 and k141_3_31).
- D-Glucose [periplasm] + Phosphoenolpyruvate [cytosol] => D-Glucose 6-phosphate [cytosol] + Pyruvate [cytosol]. D-glucose transport via PEP:Pyr PTS (periplasm), encoded by k141_23_489.
- ATP [cytosol] + L-Glutamine [periplasm] + H2O [cytosol] => ADP [cytosol] + L-Glutamine [cytosol] + H+ [cytosol] + Phosphate [cytosol]. L-glutamine transport via ABC system (periplasm) (EC 3.6.3.21), encoded by (k141_23_172 and k141_23_53) or (k141_23_51 and k141_23_53) or (k141_23_52 and k141_23_53).
- Glutarate [periplasm] + H+ [periplasm] => Glutarate [cytosol] + H+ [cytosol]. Glutarate reversible transport via symport  periplasm, encoded by k141_23_58.
- ATP [cytosol] + L-Glutamate [periplasm] + H2O [cytosol] => ADP [cytosol] + L-Glutamate [cytosol] + H+ [cytosol] + Phosphate [cytosol]. L-glutamate transport via ABC system (periplasm) (EC 3.6.3.21), encoded by (k141_23_146 and k141_23_51) or (k141_23_49 and k141_23_51) or (k141_23_145 and k141_23_173 and k141_23_51).
- D-Glyceraldehyde [periplasm] <=> D-Glyceraldehyde [cytosol]. Glyceraldehyde facilitated diffusion (periplasm), encoded by k141_11_155.
- ATP [cytosol] + Glycerol 3-phosphate [periplasm] + H2O [cytosol] => ADP [cytosol] + Glycerol 3-phosphate [cytosol] + H+ [cytosol] + Phosphate [cytosol]. Sn-Glycerol 3-phosphate transport via ABC system (periplasm) (EC 3.6.3.20), encoded by (k141_11_36 and k141_11_42 and k141_18_9) or (k141_11_36 and k141_11_89 and k141_18_9) or (k141_11_36 and k141_16_16 and k141_18_9).
- Glycerol [cytosol] <=> Glycerol [periplasm]. Glycerol transport via channel (periplasm), encoded by k141_11_155 (can also be spontaneous).
- Guanosine [periplasm] + H+ [periplasm] => Guanosine [cytosol] + H+ [cytosol]. Guanosine transport in via proton symport (periplasm), no gene assigned.
- Guanine [periplasm] + H+ [periplasm] => Guanine [cytosol] + H+ [cytosol]. Guanine transport in via proton symport (periplasm), encoded by k141_14_127 or k141_23_380.
- Guanine [periplasm] <=> Guanine [cytosol]. Guanine transport via diffusion (periplasm), encoded by k141_23_380.
- H2O [periplasm] <=> H2O [cytosol]. H2O transport via diffusion (periplasm), encoded by k141_11_155 (can also be spontaneous).
- Mercury charged 2 [periplasm] => Mercury charged 2 [cytosol]. Mercury  Hg2  transport via diffusion  periplasm to cytoplasm, no gene assigned.
- ATP [cytosol] + H2O [cytosol] + L-Histidine [periplasm] => ADP [cytosol] + H+ [cytosol] + L-Histidine [cytosol] + Phosphate [cytosol]. L-histidine transport via ABC system (periplasm) (EC 3.6.3.21), encoded by k141_14_203 or (k141_14_203 and k141_23_48) or (k141_23_172 and k141_23_48) or (k141_23_48 and k141_23_50) or (k141_23_145 and k141_23_173 and k141_23_51) or (k141_23_195 and k141_23_196 and k141_23_197 and k141_23_198).
- H+ [periplasm] + L-Histidine [periplasm] => H+ [cytosol] + L-Histidine [cytosol]. L-histidine reversible transport via proton symport (periplasm), encoded by k141_20_93.
- H+ [periplasm] + Hypoxanthine [periplasm] => H+ [cytosol] + Hypoxanthine [cytosol]. Hypoxanthine transport in via proton symport (periplasm), encoded by k141_23_380.
- Hypoxanthine [periplasm] <=> Hypoxanthine [cytosol]. Hypoxanthine transport (periplasm), encoded by k141_23_380.
- ATP [cytosol] + H2O [cytosol] + L-Isoleucine [periplasm] => ADP [cytosol] + H+ [cytosol] + L-Isoleucine [cytosol] + Phosphate [cytosol]. L-isoleucine transport via ABC system (periplasm), encoded by (k141_23_145 and k141_23_173 and k141_23_51) or (k141_23_195 and k141_23_196 and k141_23_197 and k141_23_198).
- ATP [cytosol] + H2O [cytosol] + L-Leucine [periplasm] => ADP [cytosol] + H+ [cytosol] + L-Leucine [cytosol] + Phosphate [cytosol]. L-leucine transport via ABC system (periplasm), encoded by (k141_23_145 and k141_23_173 and k141_23_51) or (k141_23_195 and k141_23_196 and k141_23_197 and k141_23_198).
- ATP [cytosol] + H2O [cytosol] + L-Lysine [periplasm] => ADP [cytosol] + H+ [cytosol] + L-Lysine [cytosol] + Phosphate [cytosol]. L-lysine transport via ABC system (periplasm) (EC 3.6.3.21), encoded by k141_14_203 or k141_23_48 or k141_23_51 or (k141_23_172 and k141_23_173) or (k141_23_172 and k141_23_48) or (k141_23_52 and k141_23_53) or (k141_14_203 and k141_23_174 and k141_23_48) or (k141_23_143 and k141_23_146 and k141_23_48 and k141_23_52).
- H+ [periplasm] + L-Lysine [periplasm] => H+ [cytosol] + L-Lysine [cytosol]. L-lysine transport in via proton symport (periplasm), encoded by k141_11_104.
- ATP [cytosol] + H2O [cytosol] + Maltohexaose [periplasm] => ADP [cytosol] + H+ [cytosol] + Maltohexaose [cytosol] + Phosphate [cytosol]. Maltohexaose transport via ABC system (periplasm), encoded by k141_18_9 and k141_3_19.
- ATP [cytosol] + H2O [cytosol] + Maltose [periplasm] => ADP [cytosol] + H+ [cytosol] + Maltose [cytosol] + Phosphate [cytosol]. Maltose transport via ABC system (periplasm) (EC 3.6.3.19), encoded by k141_18_9 and k141_3_19.
- Maltose [periplasm] + Phosphoenolpyruvate [cytosol] => Maltose 6'-phosphate [cytosol] + Pyruvate [cytosol]. Maltose transport via PEP:Pyr PTS (periplasm), encoded by k141_23_489.
- D-Mannose [periplasm] + Phosphoenolpyruvate [cytosol] => D-Mannose 6-phosphate [cytosol] + Pyruvate [cytosol]. D-mannose transport via PEP:Pyr PTS (periplasm), encoded by k141_23_489.
- 5-Methylcytosine [periplasm] + H+ [periplasm] => 5-Methylcytosine [cytosol] + H+ [cytosol]. Cytosine transport in via proton symport  periplasm, no gene assigned.
- Methanol [periplasm] <=> Methanol [cytosol]. Methanol reversible transport via diffusion (periplasm), spontaneous (no gene).
- ATP [cytosol] + H2O [cytosol] + D-Methionine [periplasm] => ADP [cytosol] + H+ [cytosol] + D-Methionine [cytosol] + Phosphate [cytosol]. D-methionine transport via ABC system (periplasm), encoded by (k141_22_246 and k141_23_140) or (k141_22_244 and k141_22_246 and k141_23_140).
- ATP [cytosol] + H2O [cytosol] + L-Methionine [periplasm] => ADP [cytosol] + H+ [cytosol] + L-Methionine [cytosol] + Phosphate [cytosol]. L-methionine transport via ABC system (periplasm), encoded by (k141_22_246 and k141_23_140) or (k141_22_244 and k141_22_246 and k141_23_140) or (k141_23_145 and k141_23_173 and k141_23_51).
- H+ [periplasm] + S-Methyl-L-methionine [periplasm] => H+ [cytosol] + S-Methyl-L-methionine [cytosol]. S-methylmethionine permease (periplasm), encoded by k141_11_104.

Subsystem: Transport, Inner Membrane